One subsystem of AGORA2 Escherichia coli KTE187, a genome-scale metabolic model of Escherichia coli KTE187, version 2.01: 8 reactions and 18 genes.

- Acetyl-CoA + L-glutamate → N-acetyl-L-glutamate(2-) + CoA + H+ in the cytosol. N-acetylglutamate synthase (EC 2.3.1.1), encoded by 1181733.3.3401_1.peg. MetaNetX MNXR30582.
- N(2)-acetyl-L-ornithine + H2O ⇌ Acetate + Ornithine in the cytosol. Acetylornithine deacetylase, reversible (EC 3.5.1.14, 3.5.1.16), encoded by 1181733.3.2225_10.peg or 1181733.3.3211_14.peg or 1181733.3.3962_8.peg. MetaNetX MNXR30607.
- L-arginine + Glycine ⇌ guanidinoacetic acid + Ornithine in the cytosol. Glycine Amidinotransferase, Cytosolic (EC 2.1.4.1), encoded by A13K_RS20280 or A13K_RS00195 or A13K_RS16790 or A13K_RS07905. MetaNetX MNXR100312.
- Carbamoyl phosphate + Ornithine ⇌ L-citrulline + H+ + phosphate in the cytosol. ornithine carbamoyltransferase (EC 2.1.3.3), encoded by 1181733.3.315_21.peg or 1181733.3.320_21.peg. MetaNetX MNXR51003.
- H+ + Ornithine → CO2 + Putrescine in the cytosol. Ornithine Decarboxylase (EC 4.1.1.17), encoded by (WP_001524296.1 or WP_000839794.1 or A13K_RS05685 or A13K_RS17365) or (A13K_RS06215 or WP_001120720.1). Rhea 22967; KEGG R00670; MetaNetX MNXR102209.
- S-Adenosylmethioninamine + Putrescine → 5-Methylthioadenosine + H+ + Spermidine in the cytosol. Spermidine Synthase (EC 2.5.1.16), encoded by A13K_RS19715. KEGG R01920; MetaNetX MNXR95860.
- 2-acetamido-5-oxopentanoate + NADP+ + phosphate ⇌ N-acetyl-L-gamma-glutamyl phosphate(3-) + H+ + NADPH in the cytosol. N-acetyl-g-glutamyl-phosphate reductase (EC 1.2.1.38), encoded by 1181733.3.4706_5.peg. MetaNetX MNXR571.
- L-Glutamate 5-semialdehyde → 1-Pyrroline-5-carboxylate + H2O + H+ in the cytosol. L-Glutamate 5-Semialdehyde Dehydratase (Spontaneous), no gene assigned. Rhea 28237; KEGG R03314; MetaNetX MNXR99897.

Genes: 1181733.3.3401_1.peg, 1181733.3.2225_10.peg, 1181733.3.3211_14.peg, 1181733.3.3962_8.peg, 1181733.3.4706_5.peg, A13K_RS20280, A13K_RS00195, A13K_RS16790, A13K_RS07905, 1181733.3.315_21.peg, 1181733.3.320_21.peg, WP_001524296.1, WP_000839794.1, A13K_RS05685, A13K_RS17365, A13K_RS06215, WP_001120720.1, A13K_RS19715

Subsystem: Urea cycle